AGORA2 Acinetobacter baumannii AB 2008 15 71: Tetrahydrobiopterin metabolism
Organism: Acinetobacter baumannii AB 2008 15 71
3 reactions and 3 genes.

- 6,7-dihydrobiopterin + H+ + NADH → NAD+ + 5,6,7,8-tetrahydrobiopterin in the cytosol. 6, 7-Dihydropteridine Reductase (EC 1.5.1.34), encoded by Acinetobacter_baumannii_AB_2008_15_71__.RAST.CDS.1073 or Acinetobacter_baumannii_AB_2008_15_71__.RAST.CDS.2111.
- GTP + H2O → 7,8-dihydroneopterin 3-triphosphate(4-) + Formate + H+ in the cytosol. GTP Cyclohydrolase I (EC 3.5.4.16), encoded by 1221260.3.2384_1.peg.
- 6,7-dihydrobiopterin + H+ + NADPH → NADP+ + 5,6,7,8-tetrahydrobiopterin in the cytosol. NADPH:6, 7-Dihydropteridine Oxidoreductase Ec:1.5.1.34, encoded by Acinetobacter_baumannii_AB_2008_15_71__.RAST.CDS.2111 or Acinetobacter_baumannii_AB_2008_15_71__.RAST.CDS.1073.